iCN718 strain model 470.1765: Riboflavin metabolism
Organism: Acinetobacter baumannii strain 470.1765
10 reactions and 8 genes.

- GTP C10H12N5O14P3 + 3 H2O -> 2 5 Diamino 6 hydroxy 4 5 phosphoribosylamino pyrimidine C9H14N5O8P + Formate + 2 H+ + Diphosphate in the cytosol. GTP cyclohydrolase II, encoded by ABAYE0096 or ABAYE0379.
- 2 5 Diamino 6 hydroxy 4 5 phosphoribosylamino pyrimidine C9H14N5O8P + H2O + H+ -> 5-Amino-6-(5'-phosphoribosylamino)uracil + Ammonium in the cytosol. Diaminohydroxyphosphoribosylaminopyrimidine deaminase, encoded by ABAYE3546.
- 5-Amino-6-(5'-phosphoribosylamino)uracil + H+ + NADPH -> 5-Amino-6-(5'-phosphoribitylamino)uracil + NADP+ in the cytosol. 5-amino-6-(5-phosphoribosylamino)uracil reductase (EC 1.1.1.193), encoded by ABAYE3546.
- 5-Amino-6-(5'-phosphoribitylamino)uracil + H2O -> 4-(1-D-Ribitylamino)-5-aminouracil + Phosphate in the cytosol. Pyrimidine phosphatase (EC 3.1.3.-, 3.1.3.104), no gene assigned.
- 4-(1-D-Ribitylamino)-5-aminouracil + 3,4-dihydroxy-2-butanone 4-phosphate -> 6,7-Dimethyl-8-(1-D-ribityl)lumazine + 2 H2O + Phosphate in the cytosol. Riboflavin synthase (EC 2.5.1.78, 2.5.1.9), encoded by ABAYE0095.
- 2 6,7-Dimethyl-8-(1-D-ribityl)lumazine -> 4-(1-D-Ribitylamino)-5-aminouracil + Riboflavin C17H20N4O6 in the cytosol. Riboflavin synthase (EC 2.5.1.9), encoded by ABAYE3544.
- ATP C10H12N5O13P3 + Riboflavin C17H20N4O6 -> ADP C10H12N5O10P2 + FMN C17H19N4O9P + H+ in the cytosol. Riboflavin kinase (EC 2.7.1.26), encoded by ABAYE3851.
- ATP C10H12N5O13P3 + FMN C17H19N4O9P + H+ -> FAD + Diphosphate in the cytosol. FMN adenylyltransferase (EC 2.7.7.2), encoded by ABAYE3851.
- D-Ribulose 5-phosphate -> 3,4-dihydroxy-2-butanone 4-phosphate + Formate + H+ in the cytosol. 3,4-Dihydroxy-2-butanone-4-phosphate synthase (EC 4.1.99.12), encoded by ABAYE0096 or ABAYE2987.
- 5,6-Dimethylbenzimidazole + Nicotinate D-ribonucleotide -> N1-(5-Phospho-alpha-D-ribosyl)-5,6-dimethylbenzimidazole + H+ + Nicotinate in the cytosol. Nicotinate-nucleotide dimethylbenzimidazole phosphoribosyltransferase (EC 2.4.2.21), encoded by ABAYE1993.

Genes: ABAYE0096, ABAYE0379, ABAYE3546, ABAYE2987, ABAYE0095, ABAYE3544, ABAYE3851, ABAYE1993